Propanoate metabolism in an organism or community that the file does not name
Subsystem of SRR9205633.asm1 (Gibbons-Lab/2021_microbiome_course_data), a genome-scale metabolic model of an organism or community that the file does not name. It holds 5 reactions and 6 genes.
The model file names no subsystems; reactions are grouped by the subsystem or pathway that their identifiers have in BiGG, VMH, KEGG or MetaCyc, so a group may be only a fragment of its pathway.

1. Acetyl-CoA synthase (propionate) (ACS2), EC 6.2.1.17
   ATP + CoA + Propionate (n-C3:0) → AMP + Propanoyl-CoA + Diphosphate  (cytosol)
   Genes: k141_27_257 or k141_43_77
   MetaNetX MNXR95222

2. PACPT_1
   CoA + Propionyladenylate ⇌ AMP + Propanoyl-CoA  (cytosol)
   Genes: k141_27_257 or k141_43_77

3. Propionyl-CoA carboxylase (PPCOAC), EC 6.4.1.3
   ATP + Bicarbonate + Propanoyl-CoA → ADP + H+ + (S)-Methylmalonyl-CoA + Phosphate  (cytosol)
   Genes: k141_30_59 or k141_36_366 or k141_54_90 or (k141_36_366 and k141_54_89)
   Rhea 23720, 23721; KEGG R01859; MetaNetX MNXR103100

4. APAT_1
   ATP + Propionate (n-C3:0) ⇌ Propionyladenylate + Diphosphate  (cytosol)
   Genes: k141_27_257 or k141_43_77

5. (S)-Methylmalonate semialdehyde:NAD+ oxidoreductase (CoA-propanoylating) (MMTSAO), EC 1.2.1.27
   CoA + (S)-Methylmalonate semialdehyde + NAD+ → CO2 + NADH + Propanoyl-CoA  (cytosol)
   Rhea 31047, 31048; KEGG R00935; MetaNetX MNXR101666

Genes: k141_27_257, k141_43_77, k141_30_59, k141_36_366, k141_54_90, k141_54_89